KBase model GCF_001187785.1: genome-scale metabolic model of Wenzhouxiangella marina

The model has 1026 reactions, 995 metabolites and 605 genes. Metabolites by compartment: cytosol 916, extracellular space 79.
The model file names no subsystems; reactions are grouped by the subsystem or pathway that their identifiers have in BiGG, VMH, KEGG or MetaCyc, so a group may be only a fragment of its pathway.

Subsystems (reactions, genes):
- Reactions with no subsystem: 210, 184
- Exchange and demand reactions: 81, 0
- Glycerophospholipid metabolism: 58, 14
- Transport: 53, 25
- Purine metabolism: 44, 33
- Pyrimidine metabolism: 33, 28
- Fatty acid biosynthesis: 29, 15
- Porphyrin and chlorophyll metabolism: 23, 10
- Valine, leucine and isoleucine degradation: 22, 20
- Arginine and proline metabolism: 22, 17
- Glycine, serine and threonine metabolism: 20, 24
- Phenylalanine, tyrosine and tryptophan biosynthesis: 19, 17
- Lipopolysaccharide biosynthesis: 18, 12
- Transport, Inner Membrane: 18, 10
- Cysteine and methionine metabolism: 18, 20
- Glycolysis / Gluconeogenesis: 17, 17
- Fatty acid elongation: 17, 9
- Histidine metabolism: 16, 17
- Ubiquinone and other terpenoid-quinone biosynthesis: 15, 11
- Folate biosynthesis: 13, 12
- Citrate cycle (TCA cycle): 12, 12
- Alanine, aspartate and glutamate metabolism: 12, 16
- Lipopolysaccharide Biosynthesis / Recycling: 10, 0
- Pantothenate and CoA biosynthesis: 9, 5
- Terpenoid backbone biosynthesis: 9, 5
- Riboflavin metabolism: 9, 6
- Tryptophan metabolism: 9, 7
- Nicotinate and nicotinamide metabolism: 9, 7
- Vitamin B6 metabolism: 8, 6
- Lysine biosynthesis: 8, 5
- Amino sugar and nucleotide sugar metabolism: 8, 7
- Pyruvate metabolism: 8, 8
- Peptidoglycan biosynthesis: 7, 4
- Phenylalanine metabolism: 7, 11
- One carbon pool by folate: 7, 5
- Propanoate metabolism: 7, 5
- Glutathione metabolism: 6, 12
- Glyoxylate and dicarboxylate metabolism: 6, 6
- Streptomycin biosynthesis: 5, 6
- Inorganic Ion Transport and Metabolism: 5, 7
- Fatty Acid Degradation: 5, 10
- Pentose phosphate pathway: 5, 6
- Cofactor and Prosthetic Group Biosynthesis: 4, 2
- Oxidative Phosphorylation: 4, 11
- beta-Alanine metabolism: 4, 8
- Thiamine metabolism: 4, 1
- Methane metabolism: 3, 3
- Transport, extracellular: 3, 3
- Transport, Vacuolar: 3, 4
- Synthesis and degradation of ketone bodies: 3, 3
- Lysine degradation: 3, 4
- D-Glutamine and D-glutamate metabolism: 3, 2
- Fructose and mannose metabolism: 3, 2
- Biotin metabolism: 3, 4
- Cysteine Metabolism: 2, 3
- Inositol phosphate metabolism: 2, 1
- Butanoate metabolism: 2, 4
- Carbon fixation in photosynthetic organisms: 2, 2
- Aminobenzoate degradation: 2, 4
- Pentose and glucuronate interconversions: 2, 2
- Galactose metabolism: 2, 3
- superpathway of chorismate metabolism: 2, 1
- Tyrosine metabolism: 2, 2
- Nitrogen metabolism: 2, 3
- Citric Acid Cycle: 2, 3
- Lipid A-core biosynthesis (E. coli K-12): 2, 1
- D-Alanine metabolism: 2, 1
- long-chain fatty acid activation: 2, 2
- Glycerolipid metabolism: 2, 4
- Biosynthesis of siderophore group nonribosomal peptides: 1, 1
- superpathway of (Kdo)2-lipid A biosynthesis: 1, 1
- (aminomethyl)phosphonate degradation: 1, 1
- Methionine Metabolism: 1, 1
- Purine and Pyrimidine Biosynthesis: 1, 1
- Cyanoamino acid metabolism: 1, 3
- Teichoic acid biosynthesis: 1, 1
- superpathway of phospholipid biosynthesis I (bacteria): 1, 3
- Peptidoglycan Metabolism: 1, 1
- Transport, periplasmatic: 1, 1
- superoxide radicals degradation: 1, 1
- choline-O-sulfate degradation: 1, 2
- Oxidoreduction of electron transfer metabolites: 1, 17
- rubber biosynthesis: 1, 1
- Alanine and Aspartate Metabolism: 1, 1
- Valine, leucine and isoleucine biosynthesis: 1, 1
- ATP biosynthesis: 1, 5
- ophiobolin F biosynthesis: 1, 1
- enterobacterial common antigen biosynthesis: 1, 2
- aerobic respiration I (cytochrome c): 1, 3
- Quinone Biosynthesis: 1, 1
- Methionine and cysteine metabolism: 1, 1
- Valine, leucine, and isoleucine metabolism: 1, 3
- Carbon fixation pathways in prokaryotes: 1, 3
- superpathway of cytosolic glycolysis (plants), pyruvate dehydrogenase and TCA cycle: 1, 3
- Channel-type facilitator: 1, 2
- Styrene degradation: 1, 1
- Nucleotide Metabolism: 1, 1
- superpathway of histidine, purine, and pyrimidine biosynthesis: 1, 1
- Transport, Outer Membrane Porin: 1, 2
- Respiration: 1, 1
- sedoheptulose bisphosphate bypass: 1, 1
- superpathway of purine nucleotides de novo biosynthesis II: 1, 1
- Benzoate degradation: 1, 1
- Fatty acid activation: 1, 2
- L-lysine biosynthesis I: 1, 0
- Fatty acid synthesis: 1, 0
- Lipids: 1, 0
- Threonine and Lysine Metabolism: 1, 0

Biomass reaction GramNegativeBiomass auto biomass: 35.5403 H2O + 40.1102 ATP + 0.00309647 NAD + 0.00309647 NADP + 0.00309647 CoA + 0.00309647 FAD + 0.00309647 Pyridoxal phosphate + 0.00309647 S-Adenosyl-L-methionine + 0.219088 L-Glutamate + 0.00309647 Heme + 0.00309647 Mn2+ + 0.50987 Glycine + 0.00309647 Zn2+ + 0.427934 L-Alanine + 0.135407 GTP + 0.285438 L-Lysine + 0.200831 L-Aspartate + 0.00309647 GSH + 0.00309647 Sulfate + 0.246697 L-Arginine + 0.0841036 CTP + 0.219088 L-Glutamine + 0.179456 L-Serine + 0.00309647 TPP + 0.00309647 Cu2+ + 0.127801 L-Methionine + 0.0908319 UTP + 0.00309647 Ca2+ + 0.0472019 L-Tryptophan + 0.154519 L-Phenylalanine + 0.120677 L-Tyrosine + 0.0761465 L-Cysteine + 0.00309647 Tetrahydrofolate + 0.00309647 Cl- + 0.375389 L-Leucine + 0.0111166 dATP + 0.00309647 Putrescine + 0.0792636 L-Histidine + 0.184355 L-Proline + 0.200831 L-Asparagine + 0.00309647 Co2+ + 0.352233 L-Valine + 0.211073 L-Threonine + 0.00309647 Calomide + 0.00309647 10-Formyltetrahydrofolate + 0.00309647 K+ + 0.00309647 Riboflavin + 0.0209197 dGTP + 0.00309647 Mg + 0.00309647 Spermidine + 0.241799 L-Isoleucine + 0.00309647 5-Methyltetrahydrofolate + 0.0209197 dCTP + 0.0111166 TTP + 0.00309647 Siroheme + 0.0250106 Bactoprenyl diphosphate + 0.00309647 Fe2+ + 0.00309647 fe3 + 0.00309647 ACP + 0.00309647 2-Demethylmenaquinone 8 + 0.0250106 core oligosaccharide lipid A + 0.00309647 Menaquinone 8 + 0.010648 phosphatidylethanolamine dioctadecanoyl + 0.010648 Phosphatidylglycerol dioctadecanoyl + 0.00309647 Ubiquinone-8 + 0.0250106 Peptidoglycan polymer (n subunits) + 0.010648 Diisoheptadecanoylphosphatidylethanolamine + 0.010648 Dianteisoheptadecanoylphosphatidylethanolamine + 0.010648 Diisoheptadecanoylphosphatidylglycerol + 0.010648 Dianteisoheptadecanoylphosphatidylglycerol + 0.010648 Stearoylcardiolipin (B. subtilis) + 0.010648 Isoheptadecanoylcardiolipin (B. subtilis) + 0.010648 Anteisoheptadecanoylcardiolipin (B. subtilis) + Protein biosynthesis + DNA replication + RNA transcription => 40 ADP + 39.9969 Phosphate + 0.484591 PPi + 40 H+ + 0.00309647 Dimethylbenzimidazole + 0.00309647 Cobinamide + Biomass + 0.00309647 apo-ACP + 0.0250106 Peptidoglycan polymer (n-1 subunits)